cochliobolus_maize_leaf_community (niazchebuet/mazie_CH): Ethylbenzene degradation
Organism: an organism or community that the file does not name
3 reactions and 4 genes.
The model file names no subsystems; reactions are grouped by the subsystem or pathway that their identifiers have in BiGG, VMH, KEGG or MetaCyc, so a group may be only a fragment of its pathway.

reaction | equation | compartment | EC | gene rule | PMID
R05352[x]: (S)-1-phenylethanol NAD+ oxidoreductase | (S)-1-Phenylethanol + NAD => Acetophenone + H+ + NADH | compartment x | - | GRMZM2G431708 or GRMZM2G041694 | -
R05452[x]: benzoyl acetate  CoA ligase | 3-Oxo-3-Phenylpropanoate + ATP + CoA <=> AMP + Diphosphate + Benzoyl Acetyl-CoA | compartment x | - | GRMZM2G096020 | -
R05506[x]: rxn03796 | CoA + Benzoyl Acetyl-CoA <=> Acetyl-CoA + Benzoylcoa | compartment x | - | GRMZM2G062029 | -